One subsystem of 146 (SBRG/bigg_models), a genome-scale metabolic model of an organism or community that the file does not name: 199 reactions and 178 genes.

1. 3-hydroxycinnamate hydroxylase, EC 1.14.13.127
   NADH + O2 + H+ + 3-hydroxycinnamic acid => 2,3-dihydroxicinnamic acid + NAD+ + H2O  (cytosol)
   Genes: ECSE_0372

2. 2,3-dihydroxycinnamate 1,2-dioxygenase, EC 1.13.11.16
   2,3-dihydroxicinnamic acid + O2 => 2-hydroxy-6-ketononatrienedioate + H+  (cytosol)
   Genes: ECSE_0373

3. 2-hydroxy-6-ketononotrienedioate hydrolase, EC 3.7.1.14
   H2O + 2-hydroxy-6-ketononatrienedioate => H+ + 2-Oxopent-4-enoate + Fumarate  (cytosol)
   Genes: ECSE_0374

4. 2-oxopent-4-enoate hydratase, EC 4.2.1.80
   2-Oxopent-4-enoate + H2O => 4-Hydroxy-2-oxopentanoate  (cytosol)
   Genes: ECSE_0375

5. 4-hydroxy-2-oxopentanoate aldolase, EC 4.1.2, 4.1.2.n4, 4.1.3.39
   4-Hydroxy-2-oxopentanoate => Acetaldehyde + Pyruvate  (cytosol)
   Genes: ECSE_0377

6. Aldehyde dehydrogenase (acetaldehyde, NAD), EC 1.2.1.3, 1.2.1.5
   H2O + NAD+ + Acetaldehyde => Acetate + 2 H+ + NADH  (cytosol)
   Genes: ECSE_1352

7. Aldehyde dehydrogenase (acetaldehyde, NADP), EC 1.2.1.-, 1.2.1.4, 1.2.1.5
   NADP+ + H2O + Acetaldehyde => Acetate + 2 H+ + NADPH  (cytosol)
   Genes: ECSE_3865

8. 2-dehydro-3-deoxy-6-phosphogalactonate aldolase, EC 4.1.2.21, 4.1.2.55
   2-Dehydro-3-deoxy-D-galactonate 6-phosphate <=> Glyceraldehyde 3-phosphate + Pyruvate  (cytosol)
   Genes: ECSE_3979

9. Tagatose-bisphosphate aldolase, EC 4.1.2.40
   D-Tagatose 1,6-biphosphate <=> Dihydroxyacetone phosphate + Glyceraldehyde 3-phosphate  (cytosol)
   Genes: (ECSE_3416 and ECSE_3423) or (ECSE_2364 and ECSE_2365)

10. L-fuculose 1-phosphate aldolase, EC 4.1.2.17
   L-Fuculose 1-phosphate <=> Dihydroxyacetone phosphate + L-Lactaldehyde  (cytosol)
   Genes: ECSE_2986 or ECSE_3060

11. Glycerol-3-phosphate dehydrogenase (NADP), EC 1.1.1.94
   NADP+ + Glycerol 3-phosphate <=> NADPH + H+ + Dihydroxyacetone phosphate  (cytosol)
   Genes: ECSE_3890

12. Rhamnulose-1-phosphate aldolase, EC 4.1.2.19
   L-Rhamnulose 1-phosphate <=> Dihydroxyacetone phosphate + L-Lactaldehyde  (cytosol)
   Genes: ECSE_4190

13. Lactaldehyde dehydrogenase, EC 1.2.1.22
   NAD+ + L-Lactaldehyde + H2O => L-Lactate + NADH + 2 H+  (cytosol)
   Genes: ECSE_1498

14. Lacaldehyde reductase (S-propane-1,2-diol forming), EC 1.1.1.77
   NADH + H+ + L-Lactaldehyde <=> NAD+ + (S)-Propane-1,2-diol  (cytosol)
   Genes: ECSE_3059

15. Methylisocitrate lyase, EC 4.1.3.30
   methylisocitrate <=> Pyruvate + Succinate  (cytosol)
   Genes: ECSE_0356

16. Propanoyl-CoA: succinate CoA-transferase, EC 2.8.3.1
   Propanoyl-CoA + Succinate => Propionate (n-C3:0) + Succinyl-CoA  (cytosol)
   Genes: ECSE_3182

17. Acetate-CoA ligase (ADP-forming), EC 6.2.1.13
   Propionate (n-C3:0) + CoA + ATP => Propanoyl-CoA + ADP + Phosphate  (cytosol)
   Genes: ECSE_4364

18. 2-methylcitrate synthase, EC 2.3.3.5
   Oxaloacetate + H2O + Propanoyl-CoA => 2-Methylcitrate + H+ + CoA  (cytosol)
   Genes: ECSE_0357

19. 2-methylcitrate dehydratase, EC 4.2.1.79
   2-Methylcitrate => cis-2-Methylaconitate + H2O  (cytosol)
   Genes: ECSE_0358

20. 2-methylisocitrate dehydratase, EC 4.2.1.99
   cis-2-Methylaconitate + H2O <=> methylisocitrate  (cytosol)
   Genes: ECSE_0118

21. Phosphate acetyltransferase, EC 2.3.1.222, 2.3.1.8
   Propanoyl-CoA + Phosphate => Propanoyl phosphate + CoA  (cytosol)
   Genes: ECSE_2555

22. Propionate kinase, EC 2.7.2.15
   ADP + Propanoyl phosphate <=> Propionate (n-C3:0) + ATP  (cytosol)
   Genes: ECSE_3399

23. Methylmalonyl-CoA mutase
   Succinyl-CoA => (S)-Methylmalonyl-CoA  (cytosol)
   Genes: ECSE_3179

24. Methylmalonyl-CoA decarboxylase, EC 4.1.1.41, 4.1.1.9
   H+ + (S)-Methylmalonyl-CoA => CO2 + Propanoyl-CoA  (cytosol)
   Genes: ECSE_3181

25. Methylmalonyl-CoA mutase, EC 5.4.99.2
   Succinyl-CoA => R Methylmalonyl CoA  (cytosol)
   Genes: ECSE_3179

26. 3-(3-hydroxy-phenyl)propionate hydroxylase, EC 1.14.13.127
   H+ + NADH + O2 + 3-(3-hydroxy-phenyl)propionate => NAD+ + H2O + 3-(2,3-Dihydroxyphenyl)propanoate  (cytosol)
   Genes: ECSE_0372

27. 2,3-dihydroxypheylpropionate 1,2-dioxygenase, EC 1.13.11.16
   3-(2,3-Dihydroxyphenyl)propanoate + O2 => H+ + 2-Hydroxy-6-oxonona-2,4-diene-1,9-dioate  (cytosol)
   Genes: ECSE_0373

28. 2-hydroxy-6-ketonona-2,4-dienedioic acid hydrolase, EC 3.7.1.14
   2-Hydroxy-6-oxonona-2,4-diene-1,9-dioate + H2O => Succinate + H+ + 2-Oxopent-4-enoate  (cytosol)
   Genes: ECSE_0374

29. Arabinose-5-phosphate isomerase, EC 5.3.1.13
   D-Ribulose 5-phosphate <=> D-Arabinose 5-phosphate  (cytosol)
   Genes: ECSE_3481 or ECSE_2956

30. Alpha-amylase
   1,4-alpha-D-glucan => Maltohexaose  (cytosol)
   Genes: ECSE_2158

31. Amylomaltase (maltohexaose), EC 2.4.1.25
   Maltohexaose + Maltose => D-Glucose + Maltoheptaose  (cytosol)
   Genes: ECSE_3683

32. D-glucose O-acetyltransferase, EC 2.3.1.79
   D-Glucose + Acetyl-CoA <=> 6-Acetyl-D-glucose + CoA  (cytosol)
   Genes: ECSE_0484

33. Xylose isomerase, EC 5.3.1.5
   D-Glucose <=> D-Fructose  (cytosol)
   Genes: ECSE_3839

34. Hexokinase (D-fructose:ATP), EC 2.7.1.1, 2.7.1.4
   ATP + D-Fructose => H+ + D-Fructose 6-phosphate + ADP  (cytosol)
   Genes: ECSE_0415

35. Allulose 6-phosphate epimerase, EC 5.1.3, 5.1.3.-
   Allulose 6-phosphate <=> D-Fructose 6-phosphate  (cytosol)
   Genes: ECSE_4383

36. D-fructose 6-phosphate phosphatase
   D-Fructose 6-phosphate + H2O => D-Fructose + Phosphate  (cytosol)
   Genes: ECSE_0880

37. Mannitol-1-phosphate 5-dehydrogenase, EC 1.1.1.17
   D-Mannitol 1-phosphate + NAD+ <=> D-Fructose 6-phosphate + H+ + NADH  (cytosol)
   Genes: ECSE_3879

38. Mannose-6-phosphate isomerase, EC 5.3.1.8
   D-Mannose 6-phosphate <=> D-Fructose 6-phosphate  (cytosol)
   Genes: ECSE_1734

39. Sorbitol-6-phosphate dehydrogenase, EC 1.1.1.140
   D-Sorbitol 6-phosphate + NAD+ <=> D-Fructose 6-phosphate + H+ + NADH  (cytosol)
   Genes: ECSE_2953

40. Maltodextrin glucosidase (maltoheptaose), EC 3.2.1.20
   Maltoheptaose + H2O => D-Glucose + Maltohexaose  (cytosol)
   Genes: ECSE_0424

41. Maltodextrin glucosidase (maltohexaose), EC 3.2.1.20
   H2O + Maltohexaose => D-Glucose + Maltopentaose  (cytosol)
   Genes: ECSE_0424

42. Amylomaltase (maltopentaose), EC 2.4.1.25
   Maltose + Maltopentaose => D-Glucose + Maltohexaose  (cytosol)
   Genes: ECSE_3683

43. Maltodextrin phosphorylase (maltohexaose), EC 2.4.1.1
   Maltohexaose + Phosphate <=> D-Glucose 1-phosphate + Maltopentaose  (cytosol)
   Genes: ECSE_3684

44. Maltodextrin phosphorylase (maltopentaose), EC 2.4.1.1
   Phosphate + Maltopentaose <=> Maltotetraose + D-Glucose 1-phosphate  (cytosol)
   Genes: ECSE_3684

45. Maltodextrin phosphorylase (maltoheptaose), EC 2.4.1.1
   Maltoheptaose + Phosphate <=> Maltohexaose + D-Glucose 1-phosphate  (cytosol)
   Genes: ECSE_3684

46. Phosphoglucomutase, EC 5.4.2.2, 5.4.2.5, 5.4.2.8
   D-Glucose 1-phosphate <=> D-Glucose 6-phosphate  (cytosol)
   Genes: ECSE_2943 or ECSE_0750

47. Fructoselysine phosphate deglycase
   H2O + fructoselysine Phosphate <=> L-Lysine + D-Glucose 6-phosphate  (cytosol)
   Genes: ECSE_3633

48. Alpha,alpha-trehalose-phosphate synthase (UDP-forming), EC 2.4.1.15
   D-Glucose 6-phosphate + UDPglucose => alpha,alpha'-Trehalose 6-phosphate + H+ + UDP  (cytosol)
   Genes: ECSE_2129

49. Trehalose-6-phosphate hydrolase, EC 3.2.1.122, 3.2.1.93
   H2O + alpha,alpha'-Trehalose 6-phosphate => D-Glucose + D-Glucose 6-phosphate  (cytosol)
   Genes: ECSE_4544

50. Trehalose-phosphatase, EC 3.1.3.12
   H2O + alpha,alpha'-Trehalose 6-phosphate => Trehalose + Phosphate  (cytosol)
   Genes: ECSE_2130

51. Alpha,alpha-trehalase, EC 3.2.1.28
   H2O + Trehalose => 2 D-Glucose  (cytosol)
   Genes: ECSE_3788

52. UDPglucose--hexose-1-phosphate uridylyltransferase, EC 2.7.7.12
   alpha-D-Galactose 1-phosphate + UDPglucose <=> UDPgalactose + D-Glucose 1-phosphate  (cytosol)
   Genes: ECSE_0811

53. UDPglucose 4-epimerase, EC 5.1.3.2
   UDPglucose <=> UDPgalactose  (cytosol)
   Genes: ECSE_0812

54. Amylomaltase (maltotetraose), EC 2.4.1.25
   Maltotetraose + Maltose => Maltopentaose + D-Glucose  (cytosol)
   Genes: ECSE_3683

55. Maltodextrin glucosidase (maltopentaose), EC 3.2.1.20, 3.2.1.74
   H2O + Maltopentaose => Maltotetraose + D-Glucose  (cytosol)
   Genes: ECSE_0424

56. Maltodextrin glucosidase (maltotetraose)
   Maltotetraose + H2O => Maltotriose + D-Glucose  (cytosol)
   Genes: ECSE_0424

57. Amylomaltase (maltotriose), EC 2.4.1.25
   Maltotriose + Maltose => D-Glucose + Maltotetraose  (cytosol)
   Genes: ECSE_3683

58. Maltodextrin glucosidase (maltotriose), EC 3.2.1.20
   H2O + Maltotriose => Maltose + D-Glucose  (cytosol)
   Genes: ECSE_0424

59. Maltose O-acetyltransferase, EC 2.3.1.79
   Acetyl-CoA + Maltose <=> CoA + Acetyl-maltose  (cytosol)
   Genes: ECSE_0484

60. Alpha-amylase (periplasm)
   1,4-alpha-D-glucan => Maltohexaose  (periplasm)
   Genes: ECSE_3847

61. Arbutin 6-phosphate glucohydrolase, EC 3.2.1.86
   H2O + Arbutin 6-phosphate => D-Glucose 6-phosphate + Hydroquinone  (cytosol)
   Genes: ECSE_3164

62. N-acetylmuramate 6-phosphate hydrolase, EC 4.2.1.126
   N-acetylmuramate 6-phosphate + H2O => N-Acetyl-D-glucosamine 6-phosphate + D-Lactate  (cytosol)
   Genes: ECSE_2718

63. N-acetylglucosamine-6-phosphate deacetylase, EC 3.5.1.25
   N-Acetyl-D-glucosamine 6-phosphate + H2O => Acetate + D-Glucosamine 6-phosphate  (cytosol)
   Genes: ECSE_0737

64. Glucosamine-6-phosphate deaminase, EC 3.5.99.6
   D-Glucosamine 6-phosphate + H2O => Ammonium + D-Fructose 6-phosphate  (cytosol)
   Genes: ECSE_0738

65. N-acetylmannosamine 6-phosphate epimerase, EC 5.1.3.9
   N-Acetyl-D-mannosamine 6-phosphate <=> N-Acetyl-D-glucosamine 6-phosphate  (cytosol)
   Genes: ECSE_3502

66. N-Acetylneuraminate lyase, EC 4.1.3.3
   N-Acetylneuraminate => N-Acetyl-D-mannosamine + Pyruvate  (cytosol)
   Genes: ECSE_3504

67. N-acetyl-D-mannosamine kinase, EC 2.7.1.60
   ATP + N-Acetyl-D-mannosamine => H+ + N-Acetyl-D-mannosamine 6-phosphate + ADP  (cytosol)
   Genes: ECSE_3501

68. Adenosine hydrolase, EC 3.2.2.1, 3.2.2.7, 3.2.2.8
   Adenosine + H2O => Adenine + D-Ribose  (cytosol)
   Genes: ECSE_0028

69. Ribokinase, EC 2.7.1.15
   ATP + D-Ribose => H+ + alpha-D-Ribose 5-phosphate + ADP  (cytosol)
   Genes: ECSE_4042

70. Phosphopentomutase, EC 5.4.2, 5.4.2.2, 5.4.2.7
   alpha-D-Ribose 1-phosphate <=> alpha-D-Ribose 5-phosphate  (cytosol)
   Genes: ECSE_3641 or ECSE_4658

71. Ribose 5-phosphate phosphatase
   H2O + alpha-D-Ribose 5-phosphate => D-Ribose + Phosphate  (cytosol)
   Genes: ECSE_0880

72. Alcohol dehydrogenase (glycerol), EC 1.1.1.21, 1.1.1.72
   NADH + H+ + D-Glyceraldehyde <=> NAD+ + Glycerol  (cytosol)
   Genes: ECSE_0381

73. Glycerol dehydrogenase, EC 1.1.1.6
   NAD+ + Glycerol => NADH + H+ + Dihydroxyacetone  (cytosol)
   Genes: ECSE_4239

74. Dihydroxyacetone phosphotransferase, EC 2.7.1.121
   Phosphoenolpyruvate + Dihydroxyacetone => Dihydroxyacetone phosphate + Pyruvate  (cytosol)
   Genes: ECSE_1249 and ECSE_1248 and ECSE_1247 and ECSE_2706 and ECSE_2707

75. Glycerol kinase, EC 2.7.1.30
   ATP + Glycerol => H+ + ADP + Glycerol 3-phosphate  (cytosol)
   Genes: ECSE_4215

76. Glycerol-3-phosphatase, EC 3.1.3.2, 3.1.3.21
   H2O + Glycerol 3-phosphate => Glycerol + Phosphate  (cytosol)
   Genes: ECSE_0880

77. Aldehyde dehydrogenase (phenylacetaldehyde, NAD), EC 1.2.1.39, 1.2.1.5
   H2O + NAD+ + Phenylacetaldehyde <=> 2 H+ + Phenylacetic acid + NADH  (cytosol)
   Genes: ECSE_1470

78. Phenylacetate-CoA ligase, EC 6.2.1.30
   ATP + Phenylacetic acid + CoA => Diphosphate + Phenylacetyl-CoA + AMP  (cytosol)
   Genes: ECSE_1483

79. Ring 1,2-phenylacetyl-CoA epoxidase (NADPH)
   Phenylacetyl-CoA + O2 + NADPH + H+ => NADP+ + Ring 1,2-epoxyphenylacetyl-CoA + H2O  (cytosol)
   Genes: ECSE_1473 and ECSE_1474 and ECSE_1475 and ECSE_1476 and ECSE_1477

80. Ring 1,2-epoxyphenylacetyl-CoA isomerase (oxepin-CoA forming)
   Ring 1,2-epoxyphenylacetyl-CoA <=> 2-oxepin-2(3H)-ylideneacetyl-CoA  (cytosol)
   Genes: ECSE_1479

81. Oxepin-CoA hydrolase/ 3-oxo-5,6-dehydrosuberyl-CoA semialdehyde dehydrogenase (NADP+)
   NADP+ + 2 H2O + 2-oxepin-2(3H)-ylideneacetyl-CoA => NADPH + 2 H+ + 3-oxo-5,6-dehydrosuberyl-CoA  (cytosol)
   Genes: ECSE_1472

82. 3-oxo-5,6-dehydrosuberyl-CoA thiolase, EC 2.3.1.223
   3-oxo-5,6-dehydrosuberyl-CoA + CoA => 2,3-dehydroadipyl-CoA + Acetyl-CoA  (cytosol)
   Genes: ECSE_1479 and ECSE_1482

83. 2,3-dehydroadipyl-CoA hydratase, EC 4.2.1.17
   2,3-dehydroadipyl-CoA + H2O <=> (3S)-3-Hydroxyadipyl-CoA  (cytosol)
   Genes: ECSE_1478

84. 3-hydroxyadipyl-CoA dehydrogenase (NAD+), EC 1.1.1.157, 1.1.1.35
   NAD+ + (3S)-3-Hydroxyadipyl-CoA <=> NADH + H+ + 3-Oxoadipyl-CoA  (cytosol)
   Genes: ECSE_1480

85. 3-oxoadipyl-CoA thiolase, EC 2.3.1.16, 2.3.1.174
   3-Oxoadipyl-CoA + CoA => Succinyl-CoA + Acetyl-CoA  (cytosol)
   Genes: ECSE_1482

86. Aldehyde dehydrogenase (propanal, NADP)
   NADP+ + Propanal + H2O => Propionate (n-C3:0) + NADPH + 2 H+  (cytosol)
   Genes: ECSE_3865

87. Aldehyde dehydrogenase (butanal, NAD)
   Butanal + H2O + NAD+ => Butyrate (n-C4:0) + NADH + 2 H+  (cytosol)

88. Allose kinase, EC 2.7.1.55
   ATP + D-Allose => H+ + D-Allose 6-phosphate + ADP  (cytosol)
   Genes: ECSE_4382

89. Allose 6-phosphate isomerase, EC 5.3.1.6
   D-Allose 6-phosphate <=> Allulose 6-phosphate  (cytosol)
   Genes: ECSE_4388

90. Allantoate amidohydrolase, EC 3.5.3.9
   2 H+ + 2 H2O + Allantoate => 2 Ammonium + CO2 + (-)-Ureidoglycolate  (cytosol)
   Genes: ECSE_0541

91. Ureidoglycolate dehydrogenase, EC 1.1.1.154, 1.1.1.350
   NAD+ + (-)-Ureidoglycolate => NADH + H+ + Oxalureate  (cytosol)
   Genes: ECSE_0542

92. Altronate hydrolase, EC 4.2.1.7
   D-Altronate => 2-Dehydro-3-deoxy-D-gluconate + H2O  (cytosol)
   Genes: ECSE_3372

93. 2-dehydro-3-deoxygluconokinase, EC 2.7.1.178, 2.7.1.45
   2-Dehydro-3-deoxy-D-gluconate + ATP => H+ + 2-Dehydro-3-deoxy-D-gluconate 6-phosphate + ADP  (cytosol)
   Genes: ECSE_3795

94. L-arabinose isomerase, EC 5.3.1.4, 5.3.1.5
   L-Arabinose <=> L-Ribulose  (cytosol)
   Genes: ECSE_0062

95. L-ribulokinase (L-ribulose), EC 2.7.1.16
   ATP + L-Ribulose => H+ + ADP + L-Ribulose 5-phosphate  (cytosol)
   Genes: ECSE_0063

96. L-ribulose-phosphate 4-epimerase, EC 5.1.3.4
   L-Ribulose 5-phosphate <=> D-Xylulose 5-phosphate  (cytosol)
   Genes: ECSE_4496 or ECSE_3859 or ECSE_0061

97. L-ascorbate 6-phosphate lactonase, EC 3.1.1, 3.1.1.-
   H2O + L-ascorbate-6-phosphate => 3-keto-L-gulonate-6-phosphate + H+  (cytosol)
   Genes: ECSE_4490

98. 3-keto-L-gulonate 6-phosphate decarboxylase, EC 4.1.1.85
   3-keto-L-gulonate-6-phosphate + H+ => L-Xylulose 5-phosphate + CO2  (cytosol)
   Genes: ECSE_4494 or ECSE_3857

99. L-xylulose 5-phosphate 3-epimerase, EC 5.-.-.-, 5.1.3.22
   L-Xylulose 5-phosphate => L-Ribulose 5-phosphate  (cytosol)
   Genes: ECSE_4495

100. Cinnamate dioxygenase, EC 1.14.12.19
   H+ + trans-Cinnamate + O2 + NADH => NAD+ + cis-3-(3-carboxyethenyl)-3,5-cyclohexadiene-1,2-diol  (cytosol)
   Genes: ECSE_2825 and ECSE_2826 and ECSE_2827 and ECSE_2829

101. 2,3-dihydroxycinnamate dehydrogenase, EC 1.3.1.87
   cis-3-(3-carboxyethenyl)-3,5-cyclohexadiene-1,2-diol + NAD+ => 2,3-dihydroxicinnamic acid + NADH + H+  (cytosol)
   Genes: ECSE_2828

102. Cytidine hydrolase, EC 3.2.2.3, 3.2.2.8
   H2O + Cytidine => D-Ribose + Cytosine  (cytosol)
   Genes: ECSE_2430 or ECSE_0721 or ECSE_0028

103. 2,3-diaminopropionate amonnia lyase, EC 4.3.1.15
   2,3-diaminopropionate + H2O => 2 Ammonium + Pyruvate  (cytosol)
   Genes: ECSE_3135

104. Diacetylchitobiose-6-phosphate hydrolase
   diacetylchitobiose-6-phosphate + H2O => N-Acetyl-D-glucosamine 6-phosphate + N-Acetyl-D-glucosamine  (cytosol)
   Genes: ECSE_1904

105. Dihydropteridine reductase, EC 1.5.1.34
   NADPH + 3 H+ + 6,7-Dihydropteridine => NADP+ + 5,6,7,8-tetrahydropteridine  (cytosol)
   Genes: ECSE_0642 Closed in the default model.

106. Dihydropteridine reductase (NADH), EC 1.5.1.34
   6,7-Dihydropteridine + NADH + 3 H+ => NAD+ + 5,6,7,8-tetrahydropteridine  (cytosol)
   Genes: ECSE_0642 Closed in the default model.

107. 2,5-diketo-D-gluconate reductase
   NADPH + H+ + 2,5-diketo-D-gluconate => NADP+ + 2-Dehydro-L-gulonate  (cytosol)
   Genes: ECSE_0203 or ECSE_3296

108. 2-Dehydro-L-gulonate reductase to gluconate (NADH)
   NADH + H+ + 2-Dehydro-L-gulonate => D-Gluconate + NAD+  (cytosol)
   Genes: ECSE_3826

109. Gluconokinase, EC 2.7.1.12
   ATP + D-Gluconate => 6-Phospho-D-gluconate + H+ + ADP  (cytosol)
   Genes: ECSE_3705

110. 2-Dehydro-L-gulonate reductase to gluconate (NADPH)
   H+ + NADPH + 2-Dehydro-L-gulonate => NADP+ + D-Gluconate  (cytosol)
   Genes: ECSE_3826

111. 2-dehydro-L-gulonate reductase (NADH)
   NADH + H+ + 2-Dehydro-L-gulonate => NAD+ + L-Idonate  (cytosol)
   Genes: ECSE_3826

112. 2-dehydro-L-gulonate reductase (NADPH)
   NADPH + H+ + 2-Dehydro-L-gulonate => NADP+ + L-Idonate  (cytosol)
   Genes: ECSE_3826

113. 2,5-diketo-D-gluconate reductase (NADH)
   NADH + H+ + 2,5-diketo-D-gluconate => 5-Dehydro-D-gluconate + NAD+  (cytosol)
   Genes: ECSE_3826

114. 2,5-diketo-D-gluconate reductase (NADPH), EC 1.1.1, 1.1.1.215
   NADPH + H+ + 2,5-diketo-D-gluconate => 5-Dehydro-D-gluconate + NADP+  (cytosol)
   Genes: ECSE_3826

115. 2,3 dioxo-L-gulonate reductase, EC 1.1.1.130
   2,3-Dioxo-L-gulonate + H+ + NADH => 3-Dehydro-L-gulonate + NAD+  (cytosol)
   Genes: ECSE_3851

116. 3-keto-L-gulonate kinase, EC 2.7.1.53
   ATP + 3-Dehydro-L-gulonate => H+ + 3-keto-L-gulonate-6-phosphate + ADP  (cytosol)
   Genes: ECSE_3856

117. D(-)-tartrate dehydratase, EC 4.2.1.81
   D-tartrate => Oxaloacetate + H2O  (cytosol)
   Genes: ECSE_1733

118. L-fucose isomerase, EC 5.3.1.3
   L-Fucose <=> L-fuculose  (cytosol)
   Genes: ECSE_3062

119. L-fuculokinase, EC 2.7.1.51
   ATP + L-fuculose => L-Fuculose 1-phosphate + H+ + ADP  (cytosol)
   Genes: ECSE_3063

120. Fructose-1-phosphate kinase, EC 2.7.1.56
   ATP + D-Fructose 1-phosphate => H+ + D-Fructose 1,6-bisphosphate + ADP  (cytosol)
   Genes: ECSE_2436

121. Fructoselysine 3-epimerase
   psicoselysine <=> fructoselysine  (cytosol)
   Genes: ECSE_3634

122. Fructoselysine Kinase
   ATP + fructoselysine => fructoselysine Phosphate + H+ + ADP  (cytosol)
   Genes: ECSE_3635

123. Glycerol-2-phosphate phosphatase, EC 3.1.3.19
   H2O + Glycerol 2-phosphate => Glycerol + Phosphate  (cytosol)
   Genes: ECSE_2820

124. Glycerol 2-phosphate phosphatase (periplasmic), EC 3.1.3.19
   H2O + Glycerol 2-phosphate => Phosphate + Glycerol  (periplasm)
   Genes: ECSE_4349

125. Galactarate dehydratase, EC 4.2.1.42
   D-Galactarate => H2O + 5-Dehydro-4-deoxy-D-glucarate  (cytosol)
   Genes: ECSE_3412

126. 5-dehydro-4-deoxyglucarate aldolase, EC 4.1.2.20
   5-Dehydro-4-deoxy-D-glucarate => Pyruvate + 2-Hydroxy-3-oxopropanoate  (cytosol)
   Genes: ECSE_3410

127. Hydroxypyruvate isomerase, EC 5.3.1.22
   Hydroxypyruvate <=> 2-Hydroxy-3-oxopropanoate  (cytosol)
   Genes: ECSE_0534

128. Tartronate semialdehyde reductase, EC 1.1.1, 1.1.1.60
   NADH + H+ + 2-Hydroxy-3-oxopropanoate <=> NAD+ + (R)-Glycerate  (cytosol)
   Genes: ECSE_0535 or ECSE_3409

129. L-galactonate oxidoreductase, EC 1.1.1.
   L-Galactonate + NAD+ => NADH + H+ + D-Tagaturonate  (cytosol)
   Genes: ECSE_4634

130. Glucuronate isomerase (D-galacturonate), EC 5.3.1.12
   D-Galacturonate <=> D-Tagaturonate  (cytosol)
   Genes: ECSE_3373

131. Tagaturonate reductase, EC 1.1.1.58
   D-Altronate + NAD+ <=> NADH + H+ + D-Tagaturonate  (cytosol)
   Genes: ECSE_1611

132. Galactonate dehydratase, EC 4.2.1.140, 4.2.1.6
   D-Galactonate => 2-Dehydro-3-deoxy-D-galactonate + H2O  (cytosol)
   Genes: ECSE_3978

133. 2-dehydro-3-deoxygalactonokinase, EC 2.7.1.178, 2.7.1.58
   ATP + 2-Dehydro-3-deoxy-D-galactonate => 2-Dehydro-3-deoxy-D-galactonate 6-phosphate + H+ + ADP  (cytosol)
   Genes: ECSE_3980

134. Aldose-1-epimerase, EC 5.1.3.3
   beta D-Galactose => D-Galactose  (periplasm)
   Genes: ECSE_0809

135. A-galactosidase (melibiose), EC 3.2.1.22
   Melibiose + H2O => D-Glucose + D-Galactose  (cytosol)
   Genes: ECSE_4417

136. Galactokinase, EC 2.7.1.6
   ATP + D-Galactose <=> ADP + H+ + alpha-D-Galactose 1-phosphate  (cytosol)
   Genes: ECSE_2319 or ECSE_0810

137. Glucarate dehydratase, EC 4.2.1.40
   D-Glucarate => 5-Dehydro-4-deoxy-D-glucarate + H2O  (cytosol)
   Genes: ECSE_3046 or ECSE_3045

138. Galactitol-1-phosphate dehydrogenase, EC 1.1.1.251, 1.1.1.
   Galactitol 1-phosphate + NAD+ <=> D-Tagatose 6-phosphate + H+ + NADH  (cytosol)
   Genes: ECSE_2360

139. Phosphofructokinase, EC 2.7.1.11, 2.7.1.144, 2.7.1.56
   ATP + D-Tagatose 6-phosphate => H+ + D-Tagatose 1,6-biphosphate + ADP  (cytosol)
   Genes: ECSE_4204

140. Glucuronate isomerase (D-glucuronate), EC 5.3.1.12
   D-Glucuronate <=> D-Fructuronate  (cytosol)
   Genes: ECSE_3373

141. Mannonate oxidoreductase, EC 1.1.1.57
   D-Mannonate + NAD+ <=> D-Fructuronate + NADH + H+  (cytosol)
   Genes: ECSE_4596

142. Hydroxypyruvate reductase (NADH), EC 1.1.1.26, 1.1.1.29, 1.1.1.81
   NADH + H+ + Hydroxypyruvate => (R)-Glycerate + NAD+  (cytosol)
   Genes: ECSE_1095 or ECSE_3826

143. Hydroxypyruvate reductase (NADPH), EC 1.1.1, 1.1.1.79, 1.1.1.81
   NADPH + H+ + Hydroxypyruvate => (R)-Glycerate + NADP+  (cytosol)
   Genes: ECSE_1095 or ECSE_3826

144. B-galactosidase, EC 3.2.1.108, 3.2.1.23
   H2O + Lactose => D-Glucose + D-Galactose  (cytosol)
   Genes: ECSE_0369

145. B-galactosidase, EC 3.2.1.108, 3.2.1.23
   H2O + Lactose => D-Glucose + D-Galactose  (periplasm)
   Genes: ECSE_2400

146. Lyxose isomerase, EC 5.3.1.-
   L-Lyxose => L-Xylulose  (cytosol)
   Genes: ECSE_4191

147. L-xylulokinase, EC 2.7.1.53
   ATP + L-Xylulose => H+ + ADP + L-Xylulose 5-phosphate  (cytosol)
   Genes: ECSE_0063 or ECSE_3856

148. Malate decarboxylating oxidoreductase (decarboxylating), EC 1.1.1.83
   D-Malate + NAD+ => CO2 + NADH + Pyruvate  (cytosol)
   Genes: ECSE_1974

149. 2-O-alpha-mannosyl-6-phosphate-D-glycerate hydrolase, EC 3.2.1.170
   2(alpha-D-Mannosyl-6-phosphate)-D-glycerate + H2O => (R)-Glycerate + D-Mannose 6-phosphate  (cytosol)
   Genes: ECSE_0791

150. Mannose 6-phosphate phosphatase
   D-Mannose 6-phosphate + H2O => D-Mannose + Phosphate  (cytosol)
   Genes: ECSE_0880

151. Hexokinase (D-mannose:ATP), EC 2.7.1.1, 2.7.1.7
   D-Mannose + ATP => H+ + ADP + D-Mannose 6-phosphate  (cytosol)

152. Phosphomannomutase, EC 5.4.2.8
   D-Mannose 1-phosphate <=> D-Mannose 6-phosphate  (cytosol)
   Genes: ECSE_2322

153. D-mannonate hydrolyase, EC 4.2.1.8
   D-Mannonate => 2-Dehydro-3-deoxy-D-gluconate + H2O  (cytosol)
   Genes: ECSE_4595

154. 2-Oxobutanoate formate lyase, EC 2.3.1, 2.3.1.54
   CoA + 2-Oxobutanoate => Propanoyl-CoA + Formate  (cytosol)
   Genes: ((ECSE_0961 and ECSE_0962) and ECSE_2868) or (ECSE_0961 and ECSE_0962) or (ECSE_0961 and ECSE_3398)

155. Formyl-CoA Transferase, EC 2.8.3.16
   Oxalate + Formyl-CoA <=> Oxalyl-CoA + Formate  (cytosol)
   Genes: ECSE_2671

156. Oxalyl-CoA decarboxylase, EC 4.1.1.8
   Oxalyl-CoA + H+ => Formyl-CoA + CO2  (cytosol)
   Genes: ECSE_2670

157. Phosphoglycolate phosphatase, EC 3.1.3.18
   H2O + 2-Phosphoglycolate => Glycolate + Phosphate  (cytosol)
   Genes: ECSE_3646

158. Glycolate oxidase
   Ubiquinone-8 + Glycolate => Ubiquinol-8 + Glyoxylate  (cytosol)
   Genes: ECSE_3257 and ECSE_3255 and ECSE_3256

159. Glycolate oxidase
   Menaquinone 8 + Glycolate => Menaquinol 8 + Glyoxylate  (cytosol)
   Genes: ECSE_3257 and ECSE_3255 and ECSE_3256

160. Glycolate oxidase
   2-Demethylmenaquinone 8 + Glycolate => Glyoxylate + 2-Demethylmenaquinol 8  (cytosol)
   Genes: ECSE_3257 and ECSE_3255 and ECSE_3256

161. Phytase (periplasm)
   myo-Inositol hexakisphosphate + 6 H2O => myo-Inositol + 6 Phosphate  (periplasm)
   Genes: ECSE_1042

162. Phosphopentomutase 2 (deoxyribose), EC 5.4.2.7
   2-Deoxy-D-ribose 1-phosphate <=> 2-Deoxy-D-ribose 5-phosphate  (cytosol)
   Genes: ECSE_4658

163. Deoxyribose-phosphate aldolase, EC 4.1.2.4
   2-Deoxy-D-ribose 5-phosphate => Acetaldehyde + Glyceraldehyde 3-phosphate  (cytosol)
   Genes: ECSE_4656

164. Phenylpropanoate Dioxygenase, EC 1.14.12.19
   Phenylpropanoate + NADH + O2 + H+ => NAD+ + cis-3-(3-carboxyethyl)-3,5-cyclohexadiene-1,2-diol  (cytosol)
   Genes: ECSE_2825 and ECSE_2826 and ECSE_2827 and ECSE_2829

165. 2,3-dihydroxyphenylpropionate dehydrogenase, EC 1.3.1.87
   NAD+ + cis-3-(3-carboxyethyl)-3,5-cyclohexadiene-1,2-diol => 3-(2,3-Dihydroxyphenyl)propanoate + NADH + H+  (cytosol)
   Genes: ECSE_2828

166. Ribose 1-phosphokinase
   ATP + alpha-D-Ribose 1-phosphate => H+ + D-Ribose 1,5-bisphosphate + ADP  (cytosol)

167. Ribose-1,5-bisphosphokinase, EC 2.7.4.23
   D-Ribose 1,5-bisphosphate + ATP => 5-Phospho-alpha-D-ribose 1-diphosphate + ADP  (cytosol)
   Genes: ECSE_4393

168. Ribose 5-phosphate phosphatase
   H2O + alpha-D-Ribose 5-phosphate => D-Ribose + Phosphate  (periplasm)
   Genes: ECSE_4349

169. L-rhamnose isomerase, EC 5.3.1.14
   L-Rhamnose <=> L-Rhamnulose  (cytosol)
   Genes: ECSE_4191

170. Rhamnulokinase, EC 2.7.1.5
   ATP + L-Rhamnulose => H+ + L-Rhamnulose 1-phosphate + ADP  (cytosol)
   Genes: ECSE_4192

171. L(+)-tartrate dehydratase, EC 4.2.1.32
   L-tartrate => H2O + Oxaloacetate  (cytosol)
   Genes: ECSE_3342 and ECSE_3343

172. Taurine dioxygenase, EC 1.14.11.17
   2-Oxoglutarate + Taurine + O2 => Aminoacetaldehyde + Succinate + Sulfite + H+ + CO2  (cytosol)
   Genes: ECSE_0390

173. Alpha,alpha-trehalase (periplasm), EC 3.2.1.28
   H2O + Trehalose => 2 D-Glucose  (periplasm)
   Genes: ECSE_1245

174. UDP-N-acetyl-D-galactosamine pyrophosphohydrolase (periplasm), EC 3.6.1.45
   UDP-N-acetyl-D-galactosamine + H2O => UMP + 2 H+ + N-Acetyl-D-galactosamine 1-phosphate  (periplasm)
   Genes: ECSE_0505

175. N-acetyl-D-galactosamine 1-phosphatase (periplasm), EC 3.1.3.10
   N-Acetyl-D-galactosamine 1-phosphate + H2O => N-Acetyl-D-galactosamine + Phosphate  (periplasm)

176. UDP-N-acetyl-D-glucosamine pyrophosphohydrolase (periplasm), EC 3.6.1.45
   UDP-N-acetyl-D-glucosamine + H2O => UMP + N-Acetyl-D-glucosamine 1-phosphate + 2 H+  (periplasm)
   Genes: ECSE_0505

177. N-acetyl-D-glucosamine 1-phosphatase (periplasm), EC 3.1.3.10
   N-Acetyl-D-glucosamine 1-phosphate + H2O => Phosphate + N-Acetyl-D-glucosamine  (periplasm)

178. UDPgalactose pyrophosphohydrolase, EC 3.6.1.45
   H2O + UDPgalactose => UMP + alpha-D-Galactose 1-phosphate + 2 H+  (periplasm)
   Genes: ECSE_0505

179. D-galactose 1-phosphatase, EC 3.1.3.94
   alpha-D-Galactose 1-phosphate + H2O => Phosphate + D-Galactose  (periplasm)
   Genes: ECSE_1064

180. UDPglucose pyrophosphohydrolase, EC 3.6.1.45, 3.6.1.8, 3.6.1.9
   H2O + UDPglucose => UMP + 2 H+ + D-Glucose 1-phosphate  (periplasm)
   Genes: ECSE_0505

181. UDP-D-glucuronate pyrophosphohydrolase (periplasm)
   UDP-D-glucuronate + H2O => D-Glucuronate 1-phosphate + UMP + 2 H+  (periplasm)
   Genes: ECSE_0505

182. Glucuronate 1-phosphate phosphatase (periplasm)
   D-Glucuronate 1-phosphate + H2O => Phosphate + D-Glucuronate  (periplasm)

183. Uridine hydrolase, EC 3.2.2.3
   Uridine + H2O => D-Ribose + Uracil  (cytosol)
   Genes: ECSE_2430 or ECSE_0721 or ECSE_0028

184. Xylose isomerase, EC 5.3.1.5
   D-Xylose <=> D-Xylulose  (cytosol)
   Genes: ECSE_3839

185. Xylulokinase, EC 2.7.1.17
   ATP + D-Xylulose => H+ + ADP + D-Xylulose 5-phosphate  (cytosol)
   Genes: ECSE_0063 or ECSE_3838

186. D Tagatose 1 phosphate kinase
   ATP + D-Tagatose-1-phosphate => H+ + D-Tagatose 1,6-biphosphate + ADP  (cytosol)
   Genes: ECSE_1892

187. Chitobiose-6-phosphate hydrolase
   chitobiose-6-phosphate + H2O => N-Acetyl-D-glucosamine 6-phosphate + N-Acetyl-D-glucosamine  (cytosol)
   Genes: ECSE_1904 Closed in the default model.

188. 2hh24dd hydratase
   2-Hydroxyhepta-2-4-dienedioate + H2O => 2,4-Dihydroxyhept-2-enedioate  (cytosol)
   Genes: ECSE_4625

189. HPAH
   H2O + 2-Hydroxyhepta-2-4-dienedioate <=> 2,4-Dihydroxyhept-2-enedioate  (cytosol)
   Genes: ECSE_4625

190. Sucrose hydrolyzing enzyme, EC 2.4.1.10, 2.4.1.4, 2.4.1.9
   H2O + Sucrose => D-Glucose + D-Fructose  (cytosol)
   Genes: ECSE_2660

191. Salicin hydrolase, EC 3.2.1.21
   Salicin + H2O => D-Glucose + 2 Hydroxymethyl phenol  (cytosol)
   Genes: ECSE_1623

192. Cellobiose hydrolase, EC 3.2.1.86
   Cellobiose 6 phosphate => D-Glucose + D-Glucose 6-phosphate  (cytosol)
   Genes: ECSE_1623

193. Cellobiose hydrolase, EC 3.2.1.21, 3.2.1.74
   Cellobiose => 2 D-Glucose  (cytosol)
   Genes: ECSE_1623

194. L-fucose isomerase, EC 5.3.1.3
   D-Arabinose <=> D-Ribulose  (cytosol)
   Genes: ECSE_3062

195. Galactosamine-6-phosphate isomerase
   N Acetyl D galactosamine 6 phosphate => D-Tagatose 6-phosphate  (cytosol)
   Genes: ECSE_3427

196. Gamma-glutamyl-gamma aminobutyric acid dehydrogenase, EC 1.2.1.-
   NADP+ + gamma-glutamyl-gamma-butyraldehyde + H2O <=> NADPH + 2 H+ + gamma-glutamyl-gamma aminobutyric acid  (cytosol)
   Genes: ECSE_1352

197. Gamma-glutamyl-gamma-aminobutyric acid hydrolase, EC 3.5.1.94
   H2O + gamma-glutamyl-gamma aminobutyric acid => L-Glutamate + 4-Aminobutanoate  (cytosol)
   Genes: ECSE_1350

198. Gamma glutamyl putrescine synthase, EC 6.3.1.11
   Putrescine + L-Glutamate + ATP => ADP + gamma-glutamyl-putrescine + H+ + Phosphate  (cytosol)
   Genes: ECSE_1349

199. Gamma glutamyl putrescine oxidase
   gamma-glutamyl-putrescine + O2 + H2O => Ammonium + Hydrogen peroxide + gamma-glutamyl-gamma-butyraldehyde  (cytosol)
   Genes: ECSE_1353

Subsystem: Alternate Carbon Metabolism